Model Exported from COBRA Toolbox (emilpaulitz/PCM): Oxidative phosphate pentose cycle
Organism: an organism or community that the file does not name
8 reactions and 20 genes.

reaction | equation | compartment | EC | gene rule | PMID
R02739: alpha-D-Glucose 6-phosphate ketol-isomerase | alpha-D-Glucose 6-phosphate <=> 2 H+, proton + beta-D-glucose 6-phosphate | chloroplast | 5.3.1.9, 5.1.3.15 | LOC109832829 or lcl_NC_033796.1_prot_XP_020255859.1_494 | -
R06861: D-xylulose-5-phosphate:thiamin diphosphate glycolaldehydetransferase; | ThPP, Thiamine pyrophosphate + 2 H+, proton + Xylulose 5-phosphate <=> Glyceraldehyde 3-phosphate + alpha,beta-Dihydroxyethyl-TPP | chloroplast | 2.2.1.1 | lcl_NC_033797.1_prot_XP_020260770.1_1429 or lcl_NC_033800.1_prot_XP_020272032.1_3276 or lcl_NC_033803.1_prot_XP_020247525.1_183 or lcl_NC_033803.1_prot_XP_020247526.1_182 | -
R08575: sedoheptulose-7-phosphate:D-glyceraldehyde-3-phosphate glyceronetransferase | 2 H+, proton + Glyceraldehyde 3-phosphate + Sedoheptulose 7-phosphate <=> D-Fructose 6-phosphate + Erythrose 4-phosphate | chloroplast | 2.2.1.2 | LOC109825390 or LOC109831487 | -
R02740: alpha-D-Glucose 6-phosphate ketol-isomerase | alpha-D-Glucose 6-phosphate <=> D-Fructose 6-phosphate | chloroplast | 5.3.1.9 | LOC109832829 or lcl_NC_033796.1_prot_XP_020255859.1_494 | -
R06863: D-sedoheptulose-7-phosphate:thiamin diphosphate glycolaldehydetransferase | ThPP, Thiamine pyrophosphate + 2 H+, proton + Sedoheptulose 7-phosphate <=> D-Ribose 5-phosphate + alpha,beta-Dihydroxyethyl-TPP | chloroplast | 2.2.1.1 | lcl_NC_033797.1_prot_XP_020260770.1_1429 or lcl_NC_033800.1_prot_XP_020272032.1_3276 or lcl_NC_033803.1_prot_XP_020247525.1_183 or lcl_NC_033803.1_prot_XP_020247526.1_182 | -
R01056: D-ribose-5-phosphate aldose-ketose-isomerase | D-Ribose 5-phosphate <=> Ribulose 5-phosphate | chloroplast | 5.3.1.6 | - | -
R01529: D-Ribulose-5-phosphate 3-epimerase | Ribulose 5-phosphate <=> Xylulose 5-phosphate | chloroplast | 5.1.3.1 | LOC109833913 or LOC109848060 or lcl_NC_033796.1_prot_XP_020257362.1_2383 or lcl_NC_033800.1_prot_XP_020272958.1_4191 | -
R02736: beta-D-glucose-6-phosphate:NADP+ 1-oxoreductase | Nicotinamide adenine dinucleotide phosphate + beta-D-glucose 6-phosphate => Nicotinamide adenine dinucleotide phosphate - reduced + H+, proton + Glucono-delta-lactone-6-phosphate | chloroplast | 1.1.1.49 | LOC109834371 or LOC109837320 or lcl_NC_033796.1_prot_XP_020257963.1_3268 or lcl_NC_033796.1_prot_XP_020257964.1_3267 or lcl_NC_033796.1_prot_XP_020257965.1_3269 or lcl_NC_033797.1_prot_XP_020259621.1_2388 or lcl_NC_033797.1_prot_XP_020261100.1_1871 or lcl_NC_033797.1_prot_XP_020261101.1_1872 | -

Genes: LOC109833913, LOC109848060, lcl_NC_033796.1_prot_XP_020257362.1_2383, lcl_NC_033800.1_prot_XP_020272958.1_4191, LOC109834371, LOC109837320, lcl_NC_033796.1_prot_XP_020257963.1_3268, lcl_NC_033796.1_prot_XP_020257964.1_3267, lcl_NC_033796.1_prot_XP_020257965.1_3269, lcl_NC_033797.1_prot_XP_020259621.1_2388, lcl_NC_033797.1_prot_XP_020261100.1_1871, lcl_NC_033797.1_prot_XP_020261101.1_1872, LOC109832829, lcl_NC_033796.1_prot_XP_020255859.1_494, lcl_NC_033797.1_prot_XP_020260770.1_1429, lcl_NC_033800.1_prot_XP_020272032.1_3276, lcl_NC_033803.1_prot_XP_020247525.1_183, lcl_NC_033803.1_prot_XP_020247526.1_182, LOC109825390, LOC109831487